One subsystem of SRR22360819_bin.20 (ParkinsonLab/Chicken_microbiome), a genome-scale metabolic model of an organism or community that the file does not name: 4 reactions and 5 genes.

- ATP + meso-2,6-Diaminopimelate + UDP-N-acetylmuramoyl-L-alanyl-D-glutamate -> Phosphate + H+ + ADP + UDP-N-acetylmuramoyl-L-alanyl-D-gamma-glutamyl-meso-2-6-diaminopimelate in the cytosol. UDP-N-acetylmuramoyl-L-alanyl-D-glutamate:(L)-meso-2,6-diaminoheptanedioate gamma-ligase (ADP-forming) (EC 6.3.2.13), encoded by k141_160566_3954_2509. KEGG R02788; MetaNetX MNXR107722.
- H+ + NADH + UDP-N-acetylglucosamine enolpyruvate -> NAD + UDP-MurNAc in the cytosol. UDP-N-acetylmuramate:NADP+ oxidoreductase (EC 1.3.1.98, 1.1.1.158), encoded by k141_128585_1568_669 or k141_60220_4535_3633 or k141_69824_2726_3622. MetaNetX MNXR108012.
- ATP + L-Alanine + UDP-MurNAc -> Phosphate + H+ + ADP + UDP-N-acetylmuramoyl-L-alanine in the cytosol. UDP-N-acetylmuramate:L-alanine ligase (ADP-forming) (EC 6.3.2.8), encoded by k141_35160_355_1695. MetaNetX MNXR105039.
- H+ + NADPH + UDP-N-acetylglucosamine enolpyruvate -> NADP + UDP-MurNAc in the cytosol. UDP-N-acetylmuramate:NADP+ oxidoreductase (EC 1.3.1.98, 1.1.1.158), encoded by k141_128585_1568_669 or k141_60220_4535_3633 or k141_69824_2726_3622. MetaNetX MNXR105041.

Genes: k141_160566_3954_2509, k141_128585_1568_669, k141_60220_4535_3633, k141_69824_2726_3622, k141_35160_355_1695

Subsystem: UDP-N-acetylmuramoyl-pentapeptide biosynthesis III (meso-diaminopimelate containing)